One subsystem of AGORA2 Escherichia coli P0305260 13, a genome-scale metabolic model of Escherichia coli P0305260 13, version 2.01: 5 reactions and 3 genes.

1. Propanoate:CoA ligase (AMP-forming) irreversible
   ATP + proton + Propionate → Propinol adenylate + Diphosphate  (cytosol)
   Genes: ECP030526013_RS21895

2. Propinol Adenylate:Coa Ligase (AMP-Forming) Ec:6.2.1.17 Ec:6.2.1.1
   Propinol adenylate + Coenzyme A ⇌ AMP + proton + Propanoyl-CoA  (cytosol)
   Genes: ECP030526013_RS21895

3. ATP:(R)-Glycerate 3-Phosphotransferase Ec:2.7.1.31
   ATP + D-glycerate → 3-Phospho-D-glycerate + ADP + proton  (cytosol)
   Genes: ECP030526013_RS02815

4. Isocitrate:NADP+ Oxidoreductase (Decarboxylating) Ec:1.1.1.42
   Isocitrate + Nicotinamide adenine dinucleotide phosphate ⇌ oxalatosuccinate(3-) + proton + Nicotinamide adenine dinucleotide phosphate - reduced  (cytosol)
   Genes: ECP030526013_RS06680

5. Oxalosuccinate:NADP+ Oxidoreductase (Decarboxylating) Ec:1.1.1.42
   oxalatosuccinate(3-) + proton → 2-Oxoglutarate + Carbon dioxide  (cytosol)
   Genes: ECP030526013_RS06680

Genes: ECP030526013_RS06680, ECP030526013_RS21895, ECP030526013_RS02815

Subsystem: Unassigned